Organism: Homo sapiens
Category: Metabolite Pathway / Metabolic

Description
A triglyceride (TG, triacylglycerol, TAG, or triacylglyceride) is an ester derived from glycerol and three fatty acids. Triglycerides are the main constituents of body fat in humans and other animals, as well as vegetable fat. They are also present in the blood to enable the bidirectional transference of adipose fat and blood glucose from the liver, and are a major component of human skin oils. (Wikipedia) De novo biosynthesis of triglycerides is also known as the phosphatidic acid pathway, and it is mainly associated with the liver and adipose tissue. All membrane-localized enzymes are coloured dark green in the image. First, dihydroxyacetone phosphate (or glycerone phosphate) from glycolysis is used by the cytosolic enzyme glycerol-3-phosphate dehydrogenase [NAD(+)] to synthesize sn-glycerol 3-phosphate. Second, the mitochondrial outer membrane enzyme glycerol-3-phosphate acyltransferase esterifies an acyl-group to the sn-1 position of sn-glycerol 3-phosphate to form 1-acyl-sn-glycerol 3-phosphate (lysophosphatidic acid or LPA). The next three steps are localized to the endoplasmic reticulum membrane. The enzyme 1-acyl-sn-glycerol-3-phosphate acyltransferase converts LPA into phosphatidic acid (1,2-diacyl-sn-glycerol 3-phosphate) by esterifying an acyl-group to the sn-2 position of the glycerol backbone. Next, magnesium-dependent phosphatidate phosphatase catalyzes the conversion of phosphatidic acid into diacylglycerol. Last, the enzyme diacylglycerol O-acyltransferase synthesizes triacylglycerol from diacylglycerol and a fatty acyl-CoA.

Proteins
Glycerol-3-phosphate acyltransferase 1, mitochondrial (GPAM, Q9HCL2); Glycerol-3-phosphate dehydrogenase [NAD(+)], cytoplasmic (GPD1, P21695); 1-acyl-sn-glycerol-3-phosphate acyltransferase alpha (AGPAT1, Q99943); Diacylglycerol O-acyltransferase 1 (DGAT1, O75907); Phosphatidate phosphatase LPIN1 (LPIN1, Q14693)

Metabolites
Coenzyme A; DG(20:4(8Z,11Z,14Z,17Z)/18:2(9Z,12Z)/0:0); Dihydroxyacetone phosphate; Eicosatetraenoyl-CoA; Glycerol 3-phosphate; Hydrogen Ion; LPA(20:4(8Z,11Z,14Z,17Z)/0:0); Linoleoyl-CoA; NAD; NADH; PA(20:4(8Z,11Z,14Z,17Z)/18:2(9Z,12Z)); Phosphate; TG(20:4(8Z,11Z,14Z,17Z)/18:2(9Z,12Z)/20:4(8Z,11Z,14Z,17Z)); Water

Steps
1. NADH + Dihydroxyacetone phosphate + Hydrogen Ion => NAD + Glycerol 3-phosphate; catalysed by Glycerol-3-phosphate dehydrogenase [NAD(+)], cytoplasmic (GPD1)
2. Eicosatetraenoyl-CoA + Glycerol 3-phosphate => Coenzyme A + LPA(20:4(8Z,11Z,14Z,17Z)/0:0); catalysed by Glycerol-3-phosphate acyltransferase 1, mitochondrial (GPAM)
3. Linoleoyl-CoA + LPA(20:4(8Z,11Z,14Z,17Z)/0:0) => Coenzyme A + PA(20:4(8Z,11Z,14Z,17Z)/18:2(9Z,12Z)); catalysed by 1-acyl-sn-glycerol-3-phosphate acyltransferase alpha (AGPAT1)
4. Water + PA(20:4(8Z,11Z,14Z,17Z)/18:2(9Z,12Z)) => DG(20:4(8Z,11Z,14Z,17Z)/18:2(9Z,12Z)/0:0) + Phosphate; catalysed by Phosphatidate phosphatase LPIN1 (LPIN1)
5. DG(20:4(8Z,11Z,14Z,17Z)/18:2(9Z,12Z)/0:0) + Eicosatetraenoyl-CoA => Coenzyme A + TG(20:4(8Z,11Z,14Z,17Z)/18:2(9Z,12Z)/20:4(8Z,11Z,14Z,17Z)); catalysed by Diacylglycerol O-acyltransferase 1 (DGAT1)

Linked pathways
Glycolysis via Dihydroxyacetone phosphate

References
PMID 18238778, PMID 21873652, PMID 16214399, PMID 8944226, PMID 24549054, PMID 7772607, PMID 14702039, PMID 17974005

Pathway: De Novo Triacylglycerol Biosynthesis TG(20:4(8Z,11Z,14Z,17Z)/18:2(9Z,12Z)/20:4(8Z,11Z,14Z,17Z)) (SMP0025963, PW026838)